bin_023 (David-Lee86/min-com-choc): fructoselysine and psicoselysine degradation
Organism: an organism or community that the file does not name
3 reactions and 1 gene.

- ATP + N6-(1-deoxy-D-fructos-1-yl)-L-lysine => ADP + N6-(1-deoxy-6-O-phospho-D-fructos-1-yl)-L-lysine + H+ in the cytosol. rxn11510, encoded by bin_023_contig78_39664_39870_+.
- N6-(1-deoxy-6-O-phospho-D-fructos-1-yl)-L-lysine + H2O => β-D-glucose 6-phosphate + L-lysine in the cytosol. R08125, no gene assigned.
- N6-(1-deoxy-D-fructos-1-yl)-L-lysine <=> N6-(D-psicosyl)-L-lysine in the cytosol. fructoselysine 3-epimerase, no gene assigned.